One subsystem of TRUNC_100 (petemeng/metagenomics-best-practices), a genome-scale metabolic model of an organism or community that the file does not name: 7 reactions and 7 genes.

reaction | equation | compartment | EC | gene rule | PMID
chorismate pyruvate-lyase (amino-accepting; anthranilate-forming) | NH3 + Chorismate => Pyruvate + H+ + H2O + Anthranilate | cytosol | 4.1.3.27 | TRUNC_100__k141_13204_5 and TRUNC_100__k141_20443_52 | -
N-(5-Phospho-D-ribosyl)anthranilate:pyrophosphate phosphoribosyl-transferase | PRPP + Anthranilate => H+ + PPi + N-5-phosphoribosyl-anthranilate | cytosol | 2.4.2.18 | TRUNC_100__k141_20443_51 | -
N-(5-Phospho-beta-D-ribosyl)anthranilate ketol-isomerase | N-5-phosphoribosyl-anthranilate <=> 1-(2-carboxyphenylamino)-1-deoxyribulose 5-phosphate | cytosol | 5.3.1.24 | TRUNC_100__k141_21507_18 | -
1-(2-Carboxyphenylamino)-1-deoxy-D-ribulose-5-phosphate carboxy-lyase(cyclizing) | H+ + 1-(2-carboxyphenylamino)-1-deoxyribulose 5-phosphate => CO2 + H2O + Indoleglycerol phosphate | cytosol | 4.1.1.48 | TRUNC_100__k141_20443_50 | -
(1S,2R)-1-C-(indol-3-yl)glycerol 3-phosphate D-glyceraldehyde-3-phosphate-lyase | Indoleglycerol phosphate <=> indol + Glyceraldehyde3-phosphate | cytosol | 4.2.1.20 | TRUNC_100__k141_21507_16 and TRUNC_100__k141_21507_17 | -
L-serine hydro-lyase (adding indole; L-tryptophan-forming) | L-Serine + indol => H2O + L-Tryptophan | cytosol | 4.2.1.20 | TRUNC_100__k141_21507_16 and TRUNC_100__k141_21507_17 | -
Chorismate pyruvate-lyase (amino-accepting) | L-Glutamine + Chorismate => Pyruvate + H+ + L-Glutamate + Anthranilate | cytosol | 4.1.3.27 | TRUNC_100__k141_13204_5 and TRUNC_100__k141_20443_52 | -

Subsystem: L-tryptophan biosynthesis